modelPP_Humantransferin (edkerk/pcSecYeastSpecies): Reactions with no subsystem (part 17 of 128)
Organism: Komagataella phaffii GS115
18083 reactions and 849 genes.

2805. PAS_chr1-3_0225_OG_M1_M9_ER demanosylation_s_ERAD3A_sec_Mns1p_complex (PAS_chr1-3_0225_ERAD3A_sec_Mns1p_complex)
   H2O + PAS_chr1-3_0225_OG_M1_M9_misf_G1 → D-Mannose + PAS_chr1-3_0225_OG_M1_M9_misf_G2  (endoplasmic reticulum)

2806. PAS_chr1-3_0225_OG_M1_M9_ERNG_FL_NG_Htm1p_Pdi1P complex ER demanosylation (PAS_chr1-3_0225_ERAD4A_sec_Mnl1p_Pdi1p_complex)
   H2O + PAS_chr1-3_0225_OG_M1_M9_misf_G2 → D-Mannose + PAS_chr1-3_0225_OG_M1_M9_misf_G3  (endoplasmic reticulum)

2807. PAS chr1-3 0225 OG M1 M9 GPImisfoldII (PAS_chr1-3_0225_ERAD5B)
   PAS_chr1-3_0225_OG_M1_M9_misf_G3 → PAS_chr1-3_0225_OG_M1_M9_misf_G4  (endoplasmic reticulum)

2808. PAS chr1-3 0225 OG M1 M9 sec Ubc6p Ubc7p Hrd1p Hrd3p Der1p complex (PAS_chr1-3_0225_ERADM_sec_Ubc6p_Ubc7p_Hrd1p_Hrd3p_Der1p_complex)
   PAS_chr1-3_0225_OG_M1_M9_misf_G4 → PAS_chr1-3_0225_OG_M1_M9_misf_G5  (endoplasmic reticulum)

2809. PAS chr1-3 0225 OG M1 M9 ERADM2 sec Ubc6p Ubc7p Doa10p complex (PAS_chr1-3_0225_ERADM2_sec_Ubc6p_Ubc7p_Doa10p_complex)
   PAS_chr1-3_0225_OG_M1_M9_misf_G4 → PAS_chr1-3_0225_OG_M1_M9_misf_G5  (endoplasmic reticulum)

2810. PAS chr1-3 0225 OG M1 M9 cycle accumulation (PAS_chr1-3_0225_cycle_accumulation)
   PAS_chr1-3_0225_OG_M1_M9_misf → PAS_chr1-3_0225_OG_M1_M9_misf2  (endoplasmic reticulum)

2811. PAS chr1-3 0225 OG M1 M9 cycle accumulation sec acc kar2p complex (PAS_chr1-3_0225_cycle_accumulation_sec_acc_Kar2p_complex)
   430 ATP + 430 H2O + PAS_chr1-3_0225_OG_M1_M9_misf2 → 430 ADP + 430 Phosphate + 430 H+ + PAS_chr1-3_0225_OG_M1_M9_misfolding_acc  (endoplasmic reticulum)

2812. PAS_chr1-4_0017_OG_M1_ERNG_NG_OSTC_complex ER N-glycosylation (PAS_chr1-4_0017_ERNG_NG_sec_OSTC_complex)
   2 (Glc)3(GlcNAc)2(Man)9(PP-Dol)1 + PAS_chr1-4_0017_OG_M1 → 2 Dolichyl phosphate + PAS_chr1-4_0017_OG_M1_G3M9  (endoplasmic reticulum)

2813. PAS_chr1-4_0017_OG_M1_ERNG_FLI_NG_Cwh41p_complex ER Glycan trimming I (PAS_chr1-4_0017_ERNG_FLI_NG_sec_Cwh41p_complex)
   2 H2O + PAS_chr1-4_0017_OG_M1_G3M9 → 2 D-Glucose + PAS_chr1-4_0017_OG_M1_G2M9  (endoplasmic reticulum)

2814. PAS_chr1-4_0017_OG_M1_ERNG_FLII_NG_Rot2p_complex ER Glycan trimming II (PAS_chr1-4_0017_ERNG_FLII_NG_sec_Rot2p_complex)
   2 H2O + PAS_chr1-4_0017_OG_M1_G2M9 → 2 D-Glucose + PAS_chr1-4_0017_OG_M1_G1M9  (endoplasmic reticulum)

2815. PAS_chr1-4_0017_OG_M1_ERNG_FLIII_NG_Rot2p_complex ER Glycan trimming III (PAS_chr1-4_0017_ERNG_FLIII_NG_sec_Rot2p_complex)
   2 H2O + PAS_chr1-4_0017_OG_M1_G1M9 → 2 D-Glucose + PAS_chr1-4_0017_OG_M1_M9  (endoplasmic reticulum)

2816. PAS_chr1-4_0017_OG_M1_ERNG_FLIV_NG_Mns1p_complex ER demanosylation I (PAS_chr1-4_0017_ERNG_FLIV_NG_sec_Mns1p_complex)
   2 H2O + PAS_chr1-4_0017_OG_M1_M9 → 2 D-Mannose + PAS_chr1-4_0017_OG_M1_M8  (endoplasmic reticulum)

2817. PAS_chr1-4_0017_OG_M1_M8_COPII_TransM_ERGL1B_sec_Sec12p_Sar1p_Sec23p_Sec24p_Bet1p_Bos1p_complex Pre budding complex forming for soluble proteins (PAS_chr1-4_0017_COPII_TransM_ERGL1B_sec_Sec12p_Sar1p_Sec23p_Sec24p_Bet1p_Bos1p_complex)
   H2O + GTP + PAS_chr1-4_0017_OG_M1_M8 → Phosphate + H+ + GDP + PAS_chr1-4_0017_OG_M1_M8_COP_coated  (endoplasmic reticulum)

2818. PAS_chr1-4_0017_OG_M1_M8_COPII_TransM_ERGL1B_sec_Sec12p_Sar1p_Shl23p_Lst1p_Bet1p_Bos1p_complex Pre budding complex forming for soluble proteins (PAS_chr1-4_0017_COPII_TransM_ERGL1B_sec_Sec12p_Sar1p_Shl23p_Lst1p_Bet1p_Bos1p_complex)
   H2O + GTP + PAS_chr1-4_0017_OG_M1_M8 → Phosphate + H+ + GDP + PAS_chr1-4_0017_OG_M1_M8_COP_coated  (endoplasmic reticulum)

2819. PAS chr1-4 0017 OG M1 M9 ERAD misfold sec Kar2p complex (PAS_chr1-4_0017_misfold_ERAD_sec_Kar2p_complex)
   15 ATP + 15 H2O + PAS_chr1-4_0017_OG_M1_M9 → 15 ADP + 15 Phosphate + 15 H+ + PAS_chr1-4_0017_OG_M1_M9_misf  (endoplasmic reticulum)

2820. PAS chr1-4 0017 OG M1 M9 ERAD2B (PAS_chr1-4_0017_ERAD2B)
   PAS_chr1-4_0017_OG_M1_M9_misf → PAS_chr1-4_0017_OG_M1_M9_misf_G1  (endoplasmic reticulum)

2821. PAS_chr1-4_0017_OG_M1_M9_ER demanosylation_s_ERAD3A_sec_Mns1p_complex (PAS_chr1-4_0017_ERAD3A_sec_Mns1p_complex)
   2 H2O + PAS_chr1-4_0017_OG_M1_M9_misf_G1 → 2 D-Mannose + PAS_chr1-4_0017_OG_M1_M9_misf_G2  (endoplasmic reticulum)

2822. PAS_chr1-4_0017_OG_M1_M9_ERNG_FL_NG_Htm1p_Pdi1P complex ER demanosylation (PAS_chr1-4_0017_ERAD4A_sec_Mnl1p_Pdi1p_complex)
   2 H2O + PAS_chr1-4_0017_OG_M1_M9_misf_G2 → 2 D-Mannose + PAS_chr1-4_0017_OG_M1_M9_misf_G3  (endoplasmic reticulum)

2823. PAS chr1-4 0017 OG M1 M9 GPImisfoldII (PAS_chr1-4_0017_ERAD5B)
   PAS_chr1-4_0017_OG_M1_M9_misf_G3 → PAS_chr1-4_0017_OG_M1_M9_misf_G4  (endoplasmic reticulum)

2824. PAS chr1-4 0017 OG M1 M9 sec Ubc6p Ubc7p Hrd1p Hrd3p Der1p complex (PAS_chr1-4_0017_ERADM_sec_Ubc6p_Ubc7p_Hrd1p_Hrd3p_Der1p_complex)
   PAS_chr1-4_0017_OG_M1_M9_misf_G4 → PAS_chr1-4_0017_OG_M1_M9_misf_G5  (endoplasmic reticulum)

2825. PAS chr1-4 0017 OG M1 M9 ERADM2 sec Ubc6p Ubc7p Doa10p complex (PAS_chr1-4_0017_ERADM2_sec_Ubc6p_Ubc7p_Doa10p_complex)
   PAS_chr1-4_0017_OG_M1_M9_misf_G4 → PAS_chr1-4_0017_OG_M1_M9_misf_G5  (endoplasmic reticulum)

2826. PAS chr1-4 0017 OG M1 M9 cycle accumulation (PAS_chr1-4_0017_cycle_accumulation)
   PAS_chr1-4_0017_OG_M1_M9_misf → PAS_chr1-4_0017_OG_M1_M9_misf2  (endoplasmic reticulum)

2827. PAS chr1-4 0017 OG M1 M9 cycle accumulation sec acc kar2p complex (PAS_chr1-4_0017_cycle_accumulation_sec_acc_Kar2p_complex)
   150 ATP + 150 H2O + PAS_chr1-4_0017_OG_M1_M9_misf2 → 150 ADP + 150 Phosphate + 150 H+ + PAS_chr1-4_0017_OG_M1_M9_misfolding_acc  (endoplasmic reticulum)

2828. PAS_chr1-4_0050_ERNG_NG_OSTC_complex ER N-glycosylation (PAS_chr1-4_0050_ERNG_NG_sec_OSTC_complex)
   (Glc)3(GlcNAc)2(Man)9(PP-Dol)1 + PAS_chr1-4_0050 → Dolichyl phosphate + PAS_chr1-4_0050_G3M9  (endoplasmic reticulum)

2829. PAS_chr1-4_0050_ERNG_FLI_NG_Cwh41p_complex ER Glycan trimming I (PAS_chr1-4_0050_ERNG_FLI_NG_sec_Cwh41p_complex)
   H2O + PAS_chr1-4_0050_G3M9 → D-Glucose + PAS_chr1-4_0050_G2M9  (endoplasmic reticulum)

2830. PAS_chr1-4_0050_ERNG_FLII_NG_Rot2p_complex ER Glycan trimming II (PAS_chr1-4_0050_ERNG_FLII_NG_sec_Rot2p_complex)
   H2O + PAS_chr1-4_0050_G2M9 → D-Glucose + PAS_chr1-4_0050_G1M9  (endoplasmic reticulum)

2831. PAS_chr1-4_0050_ERNG_FLIII_NG_Rot2p_complex ER Glycan trimming III (PAS_chr1-4_0050_ERNG_FLIII_NG_sec_Rot2p_complex)
   H2O + PAS_chr1-4_0050_G1M9 → D-Glucose + PAS_chr1-4_0050_M9  (endoplasmic reticulum)

2832. PAS_chr1-4_0050_ERNG_FLIV_NG_Mns1p_complex ER demanosylation I (PAS_chr1-4_0050_ERNG_FLIV_NG_sec_Mns1p_complex)
   H2O + PAS_chr1-4_0050_M9 → D-Mannose + PAS_chr1-4_0050_M8  (endoplasmic reticulum)

2833. PAS_chr1-4_0050_M8_COPII_TransM_ERGL1B_sec_Sec12p_Sar1p_Sec23p_Sec24p_Bet1p_Bos1p_complex Pre budding complex forming for soluble proteins (PAS_chr1-4_0050_COPII_TransM_ERGL1B_sec_Sec12p_Sar1p_Sec23p_Sec24p_Bet1p_Bos1p_complex)
   H2O + GTP + PAS_chr1-4_0050_M8 → Phosphate + H+ + GDP + PAS_chr1-4_0050_M8_COP_coated  (endoplasmic reticulum)

2834. PAS_chr1-4_0050_M8_COPII_TransM_ERGL1B_sec_Sec12p_Sar1p_Shl23p_Lst1p_Bet1p_Bos1p_complex Pre budding complex forming for soluble proteins (PAS_chr1-4_0050_COPII_TransM_ERGL1B_sec_Sec12p_Sar1p_Shl23p_Lst1p_Bet1p_Bos1p_complex)
   H2O + GTP + PAS_chr1-4_0050_M8 → Phosphate + H+ + GDP + PAS_chr1-4_0050_M8_COP_coated  (endoplasmic reticulum)

2835. PAS chr1-4 0050 M9 ERAD misfold sec Kar2p complex (PAS_chr1-4_0050_misfold_ERAD_sec_Kar2p_complex)
   11 ATP + 11 H2O + PAS_chr1-4_0050_M9 → 11 ADP + 11 Phosphate + 11 H+ + PAS_chr1-4_0050_M9_misf  (endoplasmic reticulum)

2836. PAS chr1-4 0050 M9 ERAD2B (PAS_chr1-4_0050_ERAD2B)
   PAS_chr1-4_0050_M9_misf → PAS_chr1-4_0050_M9_misf_G1  (endoplasmic reticulum)

2837. PAS_chr1-4_0050_M9_ER demanosylation_s_ERAD3A_sec_Mns1p_complex (PAS_chr1-4_0050_ERAD3A_sec_Mns1p_complex)
   H2O + PAS_chr1-4_0050_M9_misf_G1 → D-Mannose + PAS_chr1-4_0050_M9_misf_G2  (endoplasmic reticulum)

2838. PAS_chr1-4_0050_M9_ERNG_FL_NG_Htm1p_Pdi1P complex ER demanosylation (PAS_chr1-4_0050_ERAD4A_sec_Mnl1p_Pdi1p_complex)
   H2O + PAS_chr1-4_0050_M9_misf_G2 → D-Mannose + PAS_chr1-4_0050_M9_misf_G3  (endoplasmic reticulum)

2839. PAS chr1-4 0050 M9 GPImisfoldII (PAS_chr1-4_0050_ERAD5B)
   PAS_chr1-4_0050_M9_misf_G3 → PAS_chr1-4_0050_M9_misf_G4  (endoplasmic reticulum)

2840. PAS chr1-4 0050 M9 sec Ubc6p Ubc7p Hrd1p Hrd3p Der1p complex (PAS_chr1-4_0050_ERADM_sec_Ubc6p_Ubc7p_Hrd1p_Hrd3p_Der1p_complex)
   PAS_chr1-4_0050_M9_misf_G4 → PAS_chr1-4_0050_M9_misf_G5  (endoplasmic reticulum)

2841. PAS chr1-4 0050 M9 ERADM2 sec Ubc6p Ubc7p Doa10p complex (PAS_chr1-4_0050_ERADM2_sec_Ubc6p_Ubc7p_Doa10p_complex)
   PAS_chr1-4_0050_M9_misf_G4 → PAS_chr1-4_0050_M9_misf_G5  (endoplasmic reticulum)

2842. PAS chr1-4 0050 M9 cycle accumulation (PAS_chr1-4_0050_cycle_accumulation)
   PAS_chr1-4_0050_M9_misf → PAS_chr1-4_0050_M9_misf2  (endoplasmic reticulum)

2843. PAS chr1-4 0050 M9 cycle accumulation sec acc kar2p complex (PAS_chr1-4_0050_cycle_accumulation_sec_acc_Kar2p_complex)
   110 ATP + 110 H2O + PAS_chr1-4_0050_M9_misf2 → 110 ADP + 110 Phosphate + 110 H+ + PAS_chr1-4_0050_M9_misfolding_acc  (endoplasmic reticulum)

2844. PAS_chr1-4_0080_ERNG_NG_OSTC_complex ER N-glycosylation (PAS_chr1-4_0080_ERNG_NG_sec_OSTC_complex)
   (Glc)3(GlcNAc)2(Man)9(PP-Dol)1 + PAS_chr1-4_0080 → Dolichyl phosphate + PAS_chr1-4_0080_G3M9  (endoplasmic reticulum)

2845. PAS_chr1-4_0080_ERNG_FLI_NG_Cwh41p_complex ER Glycan trimming I (PAS_chr1-4_0080_ERNG_FLI_NG_sec_Cwh41p_complex)
   H2O + PAS_chr1-4_0080_G3M9 → D-Glucose + PAS_chr1-4_0080_G2M9  (endoplasmic reticulum)

2846. PAS_chr1-4_0080_ERNG_FLII_NG_Rot2p_complex ER Glycan trimming II (PAS_chr1-4_0080_ERNG_FLII_NG_sec_Rot2p_complex)
   H2O + PAS_chr1-4_0080_G2M9 → D-Glucose + PAS_chr1-4_0080_G1M9  (endoplasmic reticulum)

2847. PAS_chr1-4_0080_ERNG_FLIII_NG_Rot2p_complex ER Glycan trimming III (PAS_chr1-4_0080_ERNG_FLIII_NG_sec_Rot2p_complex)
   H2O + PAS_chr1-4_0080_G1M9 → D-Glucose + PAS_chr1-4_0080_M9  (endoplasmic reticulum)

2848. PAS_chr1-4_0080_ERNG_FLIV_NG_Mns1p_complex ER demanosylation I (PAS_chr1-4_0080_ERNG_FLIV_NG_sec_Mns1p_complex)
   H2O + PAS_chr1-4_0080_M9 → D-Mannose + PAS_chr1-4_0080_M8  (endoplasmic reticulum)

2849. PAS_chr1-4_0080_M8_s_COPII_normal_ERGL1A_sec_Sec12p_Sar1p_Sec23p_Sec24p_Erv29p_Bet1p_Bos1p_complex Pre budding complex forming for soluble proteins (PAS_chr1-4_0080_COPII_normal_ERGL1A_sec_Sec12p_Sar1p_Sec23p_Sec24p_Erv29p_Bet1p_Bos1p_complex)
   H2O + GTP + PAS_chr1-4_0080_M8 → Phosphate + H+ + GDP + PAS_chr1-4_0080_M8_COP_coated  (endoplasmic reticulum)

2850. PAS_chr1-4_0080_M8_s_COPII_normal_ERGL1A_sec_Sec12p_Sar1p_Shl23p_Lst1p_Erv29p_Bet1p_Bos1p_complex Pre budding complex forming for soluble proteins (PAS_chr1-4_0080_COPII_normal_ERGL1A_sec_Sec12p_Sar1p_Shl23p_Lst1p_Erv29p_Bet1p_Bos1p_complex)
   H2O + GTP + PAS_chr1-4_0080_M8 → Phosphate + H+ + GDP + PAS_chr1-4_0080_M8_COP_coated  (endoplasmic reticulum)

2851. PAS chr1-4 0080 M9 ERAD misfold sec Kar2p complex (PAS_chr1-4_0080_misfold_ERAD_sec_Kar2p_complex)
   16 ATP + 16 H2O + PAS_chr1-4_0080_M9 → 16 ADP + 16 Phosphate + 16 H+ + PAS_chr1-4_0080_M9_misf  (endoplasmic reticulum)

2852. PAS chr1-4 0080 M9 ERAD2B (PAS_chr1-4_0080_ERAD2B)
   PAS_chr1-4_0080_M9_misf → PAS_chr1-4_0080_M9_misf_G1  (endoplasmic reticulum)

2853. PAS_chr1-4_0080_M9_ER demanosylation_s_ERAD3A_sec_Mns1p_complex (PAS_chr1-4_0080_ERAD3A_sec_Mns1p_complex)
   H2O + PAS_chr1-4_0080_M9_misf_G1 → D-Mannose + PAS_chr1-4_0080_M9_misf_G2  (endoplasmic reticulum)

2854. PAS_chr1-4_0080_M9_ERNG_FL_NG_Htm1p_Pdi1P complex ER demanosylation (PAS_chr1-4_0080_ERAD4A_sec_Mnl1p_Pdi1p_complex)
   H2O + PAS_chr1-4_0080_M9_misf_G2 → D-Mannose + PAS_chr1-4_0080_M9_misf_G3  (endoplasmic reticulum)

2855. PAS chr1-4 0080 M9 GPImisfoldII (PAS_chr1-4_0080_ERAD5B)
   PAS_chr1-4_0080_M9_misf_G3 → PAS_chr1-4_0080_M9_misf_G4  (endoplasmic reticulum)

2856. PAS_chr1-4_0080_M9_Survaliancecplx formation of misfoled protein_Yos9p_Hrd3p_Hrd1p_Usa1p_Der1p (PAS_chr1-4_0080_ERADL_sec_Ubc6p_Ubc7p_Yos9p_Hrd1p_Hrd3p_Der1p_Usa1p_complex)
   PAS_chr1-4_0080_M9_misf_G4 → PAS_chr1-4_0080_M9_misf_G5  (endoplasmic reticulum)

2857. PAS chr1-4 0080 M9 cycle accumulation (PAS_chr1-4_0080_cycle_accumulation)
   PAS_chr1-4_0080_M9_misf → PAS_chr1-4_0080_M9_misf2  (endoplasmic reticulum)

2858. PAS chr1-4 0080 M9 cycle accumulation sec acc kar2p complex (PAS_chr1-4_0080_cycle_accumulation_sec_acc_Kar2p_complex)
   160 ATP + 160 H2O + PAS_chr1-4_0080_M9_misf2 → 160 ADP + 160 Phosphate + 160 H+ + PAS_chr1-4_0080_M9_misfolding_acc  (endoplasmic reticulum)

2859. PAS_chr1-4_0090_OG_M1_ERNG_NG_OSTC_complex ER N-glycosylation (PAS_chr1-4_0090_ERNG_NG_sec_OSTC_complex)
   (Glc)3(GlcNAc)2(Man)9(PP-Dol)1 + PAS_chr1-4_0090_OG_M1 → Dolichyl phosphate + PAS_chr1-4_0090_OG_M1_G3M9  (endoplasmic reticulum)

2860. PAS_chr1-4_0090_OG_M1_ERNG_FLI_NG_Cwh41p_complex ER Glycan trimming I (PAS_chr1-4_0090_ERNG_FLI_NG_sec_Cwh41p_complex)
   H2O + PAS_chr1-4_0090_OG_M1_G3M9 → D-Glucose + PAS_chr1-4_0090_OG_M1_G2M9  (endoplasmic reticulum)

2861. PAS_chr1-4_0090_OG_M1_ERNG_FLII_NG_Rot2p_complex ER Glycan trimming II (PAS_chr1-4_0090_ERNG_FLII_NG_sec_Rot2p_complex)
   H2O + PAS_chr1-4_0090_OG_M1_G2M9 → D-Glucose + PAS_chr1-4_0090_OG_M1_G1M9  (endoplasmic reticulum)

2862. PAS_chr1-4_0090_OG_M1_ERNG_FLIII_NG_Rot2p_complex ER Glycan trimming III (PAS_chr1-4_0090_ERNG_FLIII_NG_sec_Rot2p_complex)
   H2O + PAS_chr1-4_0090_OG_M1_G1M9 → D-Glucose + PAS_chr1-4_0090_OG_M1_M9  (endoplasmic reticulum)

2863. PAS_chr1-4_0090_OG_M1_ERNG_FLIV_NG_Mns1p_complex ER demanosylation I (PAS_chr1-4_0090_ERNG_FLIV_NG_sec_Mns1p_complex)
   H2O + PAS_chr1-4_0090_OG_M1_M9 → D-Mannose + PAS_chr1-4_0090_OG_M1_M8  (endoplasmic reticulum)

2864. PAS_chr1-4_0090_OG_M1_M8_COPII_TransM_ERGL1B_sec_Sec12p_Sar1p_Sec23p_Sec24p_Bet1p_Bos1p_complex Pre budding complex forming for soluble proteins (PAS_chr1-4_0090_COPII_TransM_ERGL1B_sec_Sec12p_Sar1p_Sec23p_Sec24p_Bet1p_Bos1p_complex)
   H2O + GTP + PAS_chr1-4_0090_OG_M1_M8 → Phosphate + H+ + GDP + PAS_chr1-4_0090_OG_M1_M8_COP_coated  (endoplasmic reticulum)

2865. PAS_chr1-4_0090_OG_M1_M8_COPII_TransM_ERGL1B_sec_Sec12p_Sar1p_Shl23p_Lst1p_Bet1p_Bos1p_complex Pre budding complex forming for soluble proteins (PAS_chr1-4_0090_COPII_TransM_ERGL1B_sec_Sec12p_Sar1p_Shl23p_Lst1p_Bet1p_Bos1p_complex)
   H2O + GTP + PAS_chr1-4_0090_OG_M1_M8 → Phosphate + H+ + GDP + PAS_chr1-4_0090_OG_M1_M8_COP_coated  (endoplasmic reticulum)

2866. PAS chr1-4 0090 OG M1 M9 ERAD misfold sec Kar2p complex (PAS_chr1-4_0090_misfold_ERAD_sec_Kar2p_complex)
   16 ATP + 16 H2O + PAS_chr1-4_0090_OG_M1_M9 → 16 ADP + 16 Phosphate + 16 H+ + PAS_chr1-4_0090_OG_M1_M9_misf  (endoplasmic reticulum)

2867. PAS chr1-4 0090 OG M1 M9 ERAD2B (PAS_chr1-4_0090_ERAD2B)
   PAS_chr1-4_0090_OG_M1_M9_misf → PAS_chr1-4_0090_OG_M1_M9_misf_G1  (endoplasmic reticulum)

2868. PAS_chr1-4_0090_OG_M1_M9_ER demanosylation_s_ERAD3A_sec_Mns1p_complex (PAS_chr1-4_0090_ERAD3A_sec_Mns1p_complex)
   H2O + PAS_chr1-4_0090_OG_M1_M9_misf_G1 → D-Mannose + PAS_chr1-4_0090_OG_M1_M9_misf_G2  (endoplasmic reticulum)

2869. PAS_chr1-4_0090_OG_M1_M9_ERNG_FL_NG_Htm1p_Pdi1P complex ER demanosylation (PAS_chr1-4_0090_ERAD4A_sec_Mnl1p_Pdi1p_complex)
   H2O + PAS_chr1-4_0090_OG_M1_M9_misf_G2 → D-Mannose + PAS_chr1-4_0090_OG_M1_M9_misf_G3  (endoplasmic reticulum)

2870. PAS chr1-4 0090 OG M1 M9 GPImisfoldII (PAS_chr1-4_0090_ERAD5B)
   PAS_chr1-4_0090_OG_M1_M9_misf_G3 → PAS_chr1-4_0090_OG_M1_M9_misf_G4  (endoplasmic reticulum)

2871. PAS_chr1-4_0090_OG_M1_M9_Survaliancecplx formation of misfoled protein_Yos9p_Hrd3p_Hrd1p_Usa1p_Der1p (PAS_chr1-4_0090_ERADL_sec_Ubc6p_Ubc7p_Yos9p_Hrd1p_Hrd3p_Der1p_Usa1p_complex)
   PAS_chr1-4_0090_OG_M1_M9_misf_G4 → PAS_chr1-4_0090_OG_M1_M9_misf_G5  (endoplasmic reticulum)

2872. PAS chr1-4 0090 OG M1 M9 cycle accumulation (PAS_chr1-4_0090_cycle_accumulation)
   PAS_chr1-4_0090_OG_M1_M9_misf → PAS_chr1-4_0090_OG_M1_M9_misf2  (endoplasmic reticulum)

2873. PAS chr1-4 0090 OG M1 M9 cycle accumulation sec acc kar2p complex (PAS_chr1-4_0090_cycle_accumulation_sec_acc_Kar2p_complex)
   160 ATP + 160 H2O + PAS_chr1-4_0090_OG_M1_M9_misf2 → 160 ADP + 160 Phosphate + 160 H+ + PAS_chr1-4_0090_OG_M1_M9_misfolding_acc  (endoplasmic reticulum)

2874. PAS_chr1-4_0093_ERNG_NG_OSTC_complex ER N-glycosylation (PAS_chr1-4_0093_ERNG_NG_sec_OSTC_complex)
   3 (Glc)3(GlcNAc)2(Man)9(PP-Dol)1 + PAS_chr1-4_0093 → 3 Dolichyl phosphate + PAS_chr1-4_0093_G3M9  (endoplasmic reticulum)

2875. PAS_chr1-4_0093_ERNG_FLI_NG_Cwh41p_complex ER Glycan trimming I (PAS_chr1-4_0093_ERNG_FLI_NG_sec_Cwh41p_complex)
   3 H2O + PAS_chr1-4_0093_G3M9 → 3 D-Glucose + PAS_chr1-4_0093_G2M9  (endoplasmic reticulum)

2876. PAS_chr1-4_0093_ERNG_FLII_NG_Rot2p_complex ER Glycan trimming II (PAS_chr1-4_0093_ERNG_FLII_NG_sec_Rot2p_complex)
   3 H2O + PAS_chr1-4_0093_G2M9 → 3 D-Glucose + PAS_chr1-4_0093_G1M9  (endoplasmic reticulum)

2877. PAS_chr1-4_0093_ERNG_FLIII_NG_Rot2p_complex ER Glycan trimming III (PAS_chr1-4_0093_ERNG_FLIII_NG_sec_Rot2p_complex)
   3 H2O + PAS_chr1-4_0093_G1M9 → 3 D-Glucose + PAS_chr1-4_0093_M9  (endoplasmic reticulum)

2878. PAS_chr1-4_0093_ERNG_FLIV_NG_Mns1p_complex ER demanosylation I (PAS_chr1-4_0093_ERNG_FLIV_NG_sec_Mns1p_complex)
   3 H2O + PAS_chr1-4_0093_M9 → 3 D-Mannose + PAS_chr1-4_0093_M8  (endoplasmic reticulum)

2879. PAS_chr1-4_0093_M8_COPII_TransM_ERGL1B_sec_Sec12p_Sar1p_Sec23p_Sec24p_Bet1p_Bos1p_complex Pre budding complex forming for soluble proteins (PAS_chr1-4_0093_COPII_TransM_ERGL1B_sec_Sec12p_Sar1p_Sec23p_Sec24p_Bet1p_Bos1p_complex)
   H2O + GTP + PAS_chr1-4_0093_M8 → Phosphate + H+ + GDP + PAS_chr1-4_0093_M8_COP_coated  (endoplasmic reticulum)

2880. PAS_chr1-4_0093_M8_COPII_TransM_ERGL1B_sec_Sec12p_Sar1p_Shl23p_Lst1p_Bet1p_Bos1p_complex Pre budding complex forming for soluble proteins (PAS_chr1-4_0093_COPII_TransM_ERGL1B_sec_Sec12p_Sar1p_Shl23p_Lst1p_Bet1p_Bos1p_complex)
   H2O + GTP + PAS_chr1-4_0093_M8 → Phosphate + H+ + GDP + PAS_chr1-4_0093_M8_COP_coated  (endoplasmic reticulum)

2881. PAS chr1-4 0093 M9 ERAD misfold sec Kar2p complex (PAS_chr1-4_0093_misfold_ERAD_sec_Kar2p_complex)
   22 ATP + 22 H2O + PAS_chr1-4_0093_M9 → 22 ADP + 22 Phosphate + 22 H+ + PAS_chr1-4_0093_M9_misf  (endoplasmic reticulum)

2882. PAS chr1-4 0093 M9 ERAD2B (PAS_chr1-4_0093_ERAD2B)
   PAS_chr1-4_0093_M9_misf → PAS_chr1-4_0093_M9_misf_G1  (endoplasmic reticulum)

2883. PAS_chr1-4_0093_M9_ER demanosylation_s_ERAD3A_sec_Mns1p_complex (PAS_chr1-4_0093_ERAD3A_sec_Mns1p_complex)
   3 H2O + PAS_chr1-4_0093_M9_misf_G1 → 3 D-Mannose + PAS_chr1-4_0093_M9_misf_G2  (endoplasmic reticulum)

2884. PAS_chr1-4_0093_M9_ERNG_FL_NG_Htm1p_Pdi1P complex ER demanosylation (PAS_chr1-4_0093_ERAD4A_sec_Mnl1p_Pdi1p_complex)
   3 H2O + PAS_chr1-4_0093_M9_misf_G2 → 3 D-Mannose + PAS_chr1-4_0093_M9_misf_G3  (endoplasmic reticulum)

2885. PAS chr1-4 0093 M9 GPImisfoldII (PAS_chr1-4_0093_ERAD5B)
   PAS_chr1-4_0093_M9_misf_G3 → PAS_chr1-4_0093_M9_misf_G4  (endoplasmic reticulum)

2886. PAS chr1-4 0093 M9 sec Ubc6p Ubc7p Hrd1p Hrd3p Der1p complex (PAS_chr1-4_0093_ERADM_sec_Ubc6p_Ubc7p_Hrd1p_Hrd3p_Der1p_complex)
   PAS_chr1-4_0093_M9_misf_G4 → PAS_chr1-4_0093_M9_misf_G5  (endoplasmic reticulum)

2887. PAS chr1-4 0093 M9 ERADM2 sec Ubc6p Ubc7p Doa10p complex (PAS_chr1-4_0093_ERADM2_sec_Ubc6p_Ubc7p_Doa10p_complex)
   PAS_chr1-4_0093_M9_misf_G4 → PAS_chr1-4_0093_M9_misf_G5  (endoplasmic reticulum)

2888. PAS chr1-4 0093 M9 cycle accumulation (PAS_chr1-4_0093_cycle_accumulation)
   PAS_chr1-4_0093_M9_misf → PAS_chr1-4_0093_M9_misf2  (endoplasmic reticulum)

2889. PAS chr1-4 0093 M9 cycle accumulation sec acc kar2p complex (PAS_chr1-4_0093_cycle_accumulation_sec_acc_Kar2p_complex)
   220 ATP + 220 H2O + PAS_chr1-4_0093_M9_misf2 → 220 ADP + 220 Phosphate + 220 H+ + PAS_chr1-4_0093_M9_misfolding_acc  (endoplasmic reticulum)

2890. PAS_chr1-4_0194_ERNG_NG_OSTC_complex ER N-glycosylation (PAS_chr1-4_0194_ERNG_NG_sec_OSTC_complex)
   (Glc)3(GlcNAc)2(Man)9(PP-Dol)1 + PAS_chr1-4_0194 → Dolichyl phosphate + PAS_chr1-4_0194_G3M9  (endoplasmic reticulum)

2891. PAS_chr1-4_0194_ERNG_FLI_NG_Cwh41p_complex ER Glycan trimming I (PAS_chr1-4_0194_ERNG_FLI_NG_sec_Cwh41p_complex)
   H2O + PAS_chr1-4_0194_G3M9 → D-Glucose + PAS_chr1-4_0194_G2M9  (endoplasmic reticulum)

2892. PAS_chr1-4_0194_ERNG_FLII_NG_Rot2p_complex ER Glycan trimming II (PAS_chr1-4_0194_ERNG_FLII_NG_sec_Rot2p_complex)
   H2O + PAS_chr1-4_0194_G2M9 → D-Glucose + PAS_chr1-4_0194_G1M9  (endoplasmic reticulum)

2893. PAS_chr1-4_0194_ERNG_FLIII_NG_Rot2p_complex ER Glycan trimming III (PAS_chr1-4_0194_ERNG_FLIII_NG_sec_Rot2p_complex)
   H2O + PAS_chr1-4_0194_G1M9 → D-Glucose + PAS_chr1-4_0194_M9  (endoplasmic reticulum)

2894. PAS_chr1-4_0194_ERNG_FLIV_NG_Mns1p_complex ER demanosylation I (PAS_chr1-4_0194_ERNG_FLIV_NG_sec_Mns1p_complex)
   H2O + PAS_chr1-4_0194_M9 → D-Mannose + PAS_chr1-4_0194_M8  (endoplasmic reticulum)

2895. PAS_chr1-4_0194_M8_COPII_TransM_ERGL1B_sec_Sec12p_Sar1p_Sec23p_Sec24p_Bet1p_Bos1p_complex Pre budding complex forming for soluble proteins (PAS_chr1-4_0194_COPII_TransM_ERGL1B_sec_Sec12p_Sar1p_Sec23p_Sec24p_Bet1p_Bos1p_complex)
   H2O + GTP + PAS_chr1-4_0194_M8 → Phosphate + H+ + GDP + PAS_chr1-4_0194_M8_COP_coated  (endoplasmic reticulum)

2896. PAS_chr1-4_0194_M8_COPII_TransM_ERGL1B_sec_Sec12p_Sar1p_Shl23p_Lst1p_Bet1p_Bos1p_complex Pre budding complex forming for soluble proteins (PAS_chr1-4_0194_COPII_TransM_ERGL1B_sec_Sec12p_Sar1p_Shl23p_Lst1p_Bet1p_Bos1p_complex)
   H2O + GTP + PAS_chr1-4_0194_M8 → Phosphate + H+ + GDP + PAS_chr1-4_0194_M8_COP_coated  (endoplasmic reticulum)

2897. PAS chr1-4 0194 M9 ERAD misfold sec Kar2p complex (PAS_chr1-4_0194_misfold_ERAD_sec_Kar2p_complex)
   14 ATP + 14 H2O + PAS_chr1-4_0194_M9 → 14 ADP + 14 Phosphate + 14 H+ + PAS_chr1-4_0194_M9_misf  (endoplasmic reticulum)

2898. PAS chr1-4 0194 M9 ERAD2B (PAS_chr1-4_0194_ERAD2B)
   PAS_chr1-4_0194_M9_misf → PAS_chr1-4_0194_M9_misf_G1  (endoplasmic reticulum)

2899. PAS_chr1-4_0194_M9_ER demanosylation_s_ERAD3A_sec_Mns1p_complex (PAS_chr1-4_0194_ERAD3A_sec_Mns1p_complex)
   H2O + PAS_chr1-4_0194_M9_misf_G1 → D-Mannose + PAS_chr1-4_0194_M9_misf_G2  (endoplasmic reticulum)

2900. PAS_chr1-4_0194_M9_ERNG_FL_NG_Htm1p_Pdi1P complex ER demanosylation (PAS_chr1-4_0194_ERAD4A_sec_Mnl1p_Pdi1p_complex)
   H2O + PAS_chr1-4_0194_M9_misf_G2 → D-Mannose + PAS_chr1-4_0194_M9_misf_G3  (endoplasmic reticulum)

2901. PAS chr1-4 0194 M9 GPImisfoldII (PAS_chr1-4_0194_ERAD5B)
   PAS_chr1-4_0194_M9_misf_G3 → PAS_chr1-4_0194_M9_misf_G4  (endoplasmic reticulum)

2902. PAS_chr1-4_0194_M9_Survaliancecplx formation of misfoled protein_Yos9p_Hrd3p_Hrd1p_Usa1p_Der1p (PAS_chr1-4_0194_ERADL_sec_Ubc6p_Ubc7p_Yos9p_Hrd1p_Hrd3p_Der1p_Usa1p_complex)
   PAS_chr1-4_0194_M9_misf_G4 → PAS_chr1-4_0194_M9_misf_G5  (endoplasmic reticulum)

2903. PAS chr1-4 0194 M9 cycle accumulation (PAS_chr1-4_0194_cycle_accumulation)
   PAS_chr1-4_0194_M9_misf → PAS_chr1-4_0194_M9_misf2  (endoplasmic reticulum)

2904. PAS chr1-4 0194 M9 cycle accumulation sec acc kar2p complex (PAS_chr1-4_0194_cycle_accumulation_sec_acc_Kar2p_complex)
   140 ATP + 140 H2O + PAS_chr1-4_0194_M9_misf2 → 140 ADP + 140 Phosphate + 140 H+ + PAS_chr1-4_0194_M9_misfolding_acc  (endoplasmic reticulum)

2905. PAS_chr1-4_0233_ERNG_NG_OSTC_complex ER N-glycosylation (PAS_chr1-4_0233_ERNG_NG_sec_OSTC_complex)
   2 (Glc)3(GlcNAc)2(Man)9(PP-Dol)1 + PAS_chr1-4_0233 → 2 Dolichyl phosphate + PAS_chr1-4_0233_G3M9  (endoplasmic reticulum)

2906. PAS_chr1-4_0233_ERNG_FLI_NG_Cwh41p_complex ER Glycan trimming I (PAS_chr1-4_0233_ERNG_FLI_NG_sec_Cwh41p_complex)
   2 H2O + PAS_chr1-4_0233_G3M9 → 2 D-Glucose + PAS_chr1-4_0233_G2M9  (endoplasmic reticulum)

2907. PAS_chr1-4_0233_ERNG_FLII_NG_Rot2p_complex ER Glycan trimming II (PAS_chr1-4_0233_ERNG_FLII_NG_sec_Rot2p_complex)
   2 H2O + PAS_chr1-4_0233_G2M9 → 2 D-Glucose + PAS_chr1-4_0233_G1M9  (endoplasmic reticulum)

2908. PAS_chr1-4_0233_ERNG_FLIII_NG_Rot2p_complex ER Glycan trimming III (PAS_chr1-4_0233_ERNG_FLIII_NG_sec_Rot2p_complex)
   2 H2O + PAS_chr1-4_0233_G1M9 → 2 D-Glucose + PAS_chr1-4_0233_M9  (endoplasmic reticulum)

2909. PAS_chr1-4_0233_ERNG_FLIV_NG_Mns1p_complex ER demanosylation I (PAS_chr1-4_0233_ERNG_FLIV_NG_sec_Mns1p_complex)
   2 H2O + PAS_chr1-4_0233_M9 → 2 D-Mannose + PAS_chr1-4_0233_M8  (endoplasmic reticulum)

2910. PAS_chr1-4_0233_M8_COPII_TransM_ERGL1B_sec_Sec12p_Sar1p_Sec23p_Sec24p_Bet1p_Bos1p_complex Pre budding complex forming for soluble proteins (PAS_chr1-4_0233_COPII_TransM_ERGL1B_sec_Sec12p_Sar1p_Sec23p_Sec24p_Bet1p_Bos1p_complex)
   H2O + GTP + PAS_chr1-4_0233_M8 → Phosphate + H+ + GDP + PAS_chr1-4_0233_M8_COP_coated  (endoplasmic reticulum)

2911. PAS_chr1-4_0233_M8_COPII_TransM_ERGL1B_sec_Sec12p_Sar1p_Shl23p_Lst1p_Bet1p_Bos1p_complex Pre budding complex forming for soluble proteins (PAS_chr1-4_0233_COPII_TransM_ERGL1B_sec_Sec12p_Sar1p_Shl23p_Lst1p_Bet1p_Bos1p_complex)
   H2O + GTP + PAS_chr1-4_0233_M8 → Phosphate + H+ + GDP + PAS_chr1-4_0233_M8_COP_coated  (endoplasmic reticulum)

2912. PAS chr1-4 0233 M9 ERAD misfold sec Kar2p complex (PAS_chr1-4_0233_misfold_ERAD_sec_Kar2p_complex)
   28 ATP + 28 H2O + PAS_chr1-4_0233_M9 → 28 ADP + 28 Phosphate + 28 H+ + PAS_chr1-4_0233_M9_misf  (endoplasmic reticulum)

2913. PAS chr1-4 0233 M9 ERAD2B (PAS_chr1-4_0233_ERAD2B)
   PAS_chr1-4_0233_M9_misf → PAS_chr1-4_0233_M9_misf_G1  (endoplasmic reticulum)

2914. PAS_chr1-4_0233_M9_ER demanosylation_s_ERAD3A_sec_Mns1p_complex (PAS_chr1-4_0233_ERAD3A_sec_Mns1p_complex)
   2 H2O + PAS_chr1-4_0233_M9_misf_G1 → 2 D-Mannose + PAS_chr1-4_0233_M9_misf_G2  (endoplasmic reticulum)

2915. PAS_chr1-4_0233_M9_ERNG_FL_NG_Htm1p_Pdi1P complex ER demanosylation (PAS_chr1-4_0233_ERAD4A_sec_Mnl1p_Pdi1p_complex)
   2 H2O + PAS_chr1-4_0233_M9_misf_G2 → 2 D-Mannose + PAS_chr1-4_0233_M9_misf_G3  (endoplasmic reticulum)

2916. PAS chr1-4 0233 M9 GPImisfoldII (PAS_chr1-4_0233_ERAD5B)
   PAS_chr1-4_0233_M9_misf_G3 → PAS_chr1-4_0233_M9_misf_G4  (endoplasmic reticulum)

2917. PAS chr1-4 0233 M9 sec Ubc6p Ubc7p Hrd1p Hrd3p Der1p complex (PAS_chr1-4_0233_ERADM_sec_Ubc6p_Ubc7p_Hrd1p_Hrd3p_Der1p_complex)
   PAS_chr1-4_0233_M9_misf_G4 → PAS_chr1-4_0233_M9_misf_G5  (endoplasmic reticulum)

2918. PAS chr1-4 0233 M9 ERADM2 sec Ubc6p Ubc7p Doa10p complex (PAS_chr1-4_0233_ERADM2_sec_Ubc6p_Ubc7p_Doa10p_complex)
   PAS_chr1-4_0233_M9_misf_G4 → PAS_chr1-4_0233_M9_misf_G5  (endoplasmic reticulum)

2919. PAS chr1-4 0233 M9 cycle accumulation (PAS_chr1-4_0233_cycle_accumulation)
   PAS_chr1-4_0233_M9_misf → PAS_chr1-4_0233_M9_misf2  (endoplasmic reticulum)

2920. PAS chr1-4 0233 M9 cycle accumulation sec acc kar2p complex (PAS_chr1-4_0233_cycle_accumulation_sec_acc_Kar2p_complex)
   280 ATP + 280 H2O + PAS_chr1-4_0233_M9_misf2 → 280 ADP + 280 Phosphate + 280 H+ + PAS_chr1-4_0233_M9_misfolding_acc  (endoplasmic reticulum)

2921. PAS_chr1-4_0274_OG_M1_ERNG_NG_OSTC_complex ER N-glycosylation (PAS_chr1-4_0274_ERNG_NG_sec_OSTC_complex)
   (Glc)3(GlcNAc)2(Man)9(PP-Dol)1 + PAS_chr1-4_0274_OG_M1 → Dolichyl phosphate + PAS_chr1-4_0274_OG_M1_G3M9  (endoplasmic reticulum)

2922. PAS_chr1-4_0274_OG_M1_ERNG_FLI_NG_Cwh41p_complex ER Glycan trimming I (PAS_chr1-4_0274_ERNG_FLI_NG_sec_Cwh41p_complex)
   H2O + PAS_chr1-4_0274_OG_M1_G3M9 → D-Glucose + PAS_chr1-4_0274_OG_M1_G2M9  (endoplasmic reticulum)

2923. PAS_chr1-4_0274_OG_M1_ERNG_FLII_NG_Rot2p_complex ER Glycan trimming II (PAS_chr1-4_0274_ERNG_FLII_NG_sec_Rot2p_complex)
   H2O + PAS_chr1-4_0274_OG_M1_G2M9 → D-Glucose + PAS_chr1-4_0274_OG_M1_G1M9  (endoplasmic reticulum)

2924. PAS_chr1-4_0274_OG_M1_ERNG_FLIII_NG_Rot2p_complex ER Glycan trimming III (PAS_chr1-4_0274_ERNG_FLIII_NG_sec_Rot2p_complex)
   H2O + PAS_chr1-4_0274_OG_M1_G1M9 → D-Glucose + PAS_chr1-4_0274_OG_M1_M9  (endoplasmic reticulum)

2925. PAS_chr1-4_0274_OG_M1_ERNG_FLIV_NG_Mns1p_complex ER demanosylation I (PAS_chr1-4_0274_ERNG_FLIV_NG_sec_Mns1p_complex)
   H2O + PAS_chr1-4_0274_OG_M1_M9 → D-Mannose + PAS_chr1-4_0274_OG_M1_M8  (endoplasmic reticulum)

2926. PAS_chr1-4_0274_OG_M1_M8_COPII_TransM_ERGL1B_sec_Sec12p_Sar1p_Sec23p_Sec24p_Bet1p_Bos1p_complex Pre budding complex forming for soluble proteins (PAS_chr1-4_0274_COPII_TransM_ERGL1B_sec_Sec12p_Sar1p_Sec23p_Sec24p_Bet1p_Bos1p_complex)
   H2O + GTP + PAS_chr1-4_0274_OG_M1_M8 → Phosphate + H+ + GDP + PAS_chr1-4_0274_OG_M1_M8_COP_coated  (endoplasmic reticulum)

2927. PAS_chr1-4_0274_OG_M1_M8_COPII_TransM_ERGL1B_sec_Sec12p_Sar1p_Shl23p_Lst1p_Bet1p_Bos1p_complex Pre budding complex forming for soluble proteins (PAS_chr1-4_0274_COPII_TransM_ERGL1B_sec_Sec12p_Sar1p_Shl23p_Lst1p_Bet1p_Bos1p_complex)
   H2O + GTP + PAS_chr1-4_0274_OG_M1_M8 → Phosphate + H+ + GDP + PAS_chr1-4_0274_OG_M1_M8_COP_coated  (endoplasmic reticulum)

2928. PAS chr1-4 0274 OG M1 M9 ERAD misfold sec Kar2p complex (PAS_chr1-4_0274_misfold_ERAD_sec_Kar2p_complex)
   4 ATP + 4 H2O + PAS_chr1-4_0274_OG_M1_M9 → 4 ADP + 4 Phosphate + 4 H+ + PAS_chr1-4_0274_OG_M1_M9_misf  (endoplasmic reticulum)

2929. PAS chr1-4 0274 OG M1 M9 ERAD2B (PAS_chr1-4_0274_ERAD2B)
   PAS_chr1-4_0274_OG_M1_M9_misf → PAS_chr1-4_0274_OG_M1_M9_misf_G1  (endoplasmic reticulum)

2930. PAS_chr1-4_0274_OG_M1_M9_ER demanosylation_s_ERAD3A_sec_Mns1p_complex (PAS_chr1-4_0274_ERAD3A_sec_Mns1p_complex)
   H2O + PAS_chr1-4_0274_OG_M1_M9_misf_G1 → D-Mannose + PAS_chr1-4_0274_OG_M1_M9_misf_G2  (endoplasmic reticulum)

2931. PAS_chr1-4_0274_OG_M1_M9_ERNG_FL_NG_Htm1p_Pdi1P complex ER demanosylation (PAS_chr1-4_0274_ERAD4A_sec_Mnl1p_Pdi1p_complex)
   H2O + PAS_chr1-4_0274_OG_M1_M9_misf_G2 → D-Mannose + PAS_chr1-4_0274_OG_M1_M9_misf_G3  (endoplasmic reticulum)

2932. PAS chr1-4 0274 OG M1 M9 GPImisfoldII (PAS_chr1-4_0274_ERAD5B)
   PAS_chr1-4_0274_OG_M1_M9_misf_G3 → PAS_chr1-4_0274_OG_M1_M9_misf_G4  (endoplasmic reticulum)

2933. PAS_chr1-4_0274_OG_M1_M9_Survaliancecplx formation of misfoled protein_Yos9p_Hrd3p_Hrd1p_Usa1p_Der1p (PAS_chr1-4_0274_ERADL_sec_Ubc6p_Ubc7p_Yos9p_Hrd1p_Hrd3p_Der1p_Usa1p_complex)
   PAS_chr1-4_0274_OG_M1_M9_misf_G4 → PAS_chr1-4_0274_OG_M1_M9_misf_G5  (endoplasmic reticulum)

2934. PAS chr1-4 0274 OG M1 M9 cycle accumulation (PAS_chr1-4_0274_cycle_accumulation)
   PAS_chr1-4_0274_OG_M1_M9_misf → PAS_chr1-4_0274_OG_M1_M9_misf2  (endoplasmic reticulum)

2935. PAS chr1-4 0274 OG M1 M9 cycle accumulation sec acc kar2p complex (PAS_chr1-4_0274_cycle_accumulation_sec_acc_Kar2p_complex)
   40 ATP + 40 H2O + PAS_chr1-4_0274_OG_M1_M9_misf2 → 40 ADP + 40 Phosphate + 40 H+ + PAS_chr1-4_0274_OG_M1_M9_misfolding_acc  (endoplasmic reticulum)

2936. PAS_chr1-4_0381_OG_M1_ERNG_NG_OSTC_complex ER N-glycosylation (PAS_chr1-4_0381_ERNG_NG_sec_OSTC_complex)
   2 (Glc)3(GlcNAc)2(Man)9(PP-Dol)1 + PAS_chr1-4_0381_OG_M1 → 2 Dolichyl phosphate + PAS_chr1-4_0381_OG_M1_G3M9  (endoplasmic reticulum)

2937. PAS_chr1-4_0381_OG_M1_ERNG_FLI_NG_Cwh41p_complex ER Glycan trimming I (PAS_chr1-4_0381_ERNG_FLI_NG_sec_Cwh41p_complex)
   2 H2O + PAS_chr1-4_0381_OG_M1_G3M9 → 2 D-Glucose + PAS_chr1-4_0381_OG_M1_G2M9  (endoplasmic reticulum)

2938. PAS_chr1-4_0381_OG_M1_ERNG_FLII_NG_Rot2p_complex ER Glycan trimming II (PAS_chr1-4_0381_ERNG_FLII_NG_sec_Rot2p_complex)
   2 H2O + PAS_chr1-4_0381_OG_M1_G2M9 → 2 D-Glucose + PAS_chr1-4_0381_OG_M1_G1M9  (endoplasmic reticulum)

2939. PAS_chr1-4_0381_OG_M1_ERNG_FLIII_NG_Rot2p_complex ER Glycan trimming III (PAS_chr1-4_0381_ERNG_FLIII_NG_sec_Rot2p_complex)
   2 H2O + PAS_chr1-4_0381_OG_M1_G1M9 → 2 D-Glucose + PAS_chr1-4_0381_OG_M1_M9  (endoplasmic reticulum)

2940. PAS_chr1-4_0381_OG_M1_ERNG_FLIV_NG_Mns1p_complex ER demanosylation I (PAS_chr1-4_0381_ERNG_FLIV_NG_sec_Mns1p_complex)
   2 H2O + PAS_chr1-4_0381_OG_M1_M9 → 2 D-Mannose + PAS_chr1-4_0381_OG_M1_M8  (endoplasmic reticulum)

2941. PAS_chr1-4_0381_OG_M1_M8_COPII_TransM_ERGL1B_sec_Sec12p_Sar1p_Sec23p_Sec24p_Bet1p_Bos1p_complex Pre budding complex forming for soluble proteins (PAS_chr1-4_0381_COPII_TransM_ERGL1B_sec_Sec12p_Sar1p_Sec23p_Sec24p_Bet1p_Bos1p_complex)
   H2O + GTP + PAS_chr1-4_0381_OG_M1_M8 → Phosphate + H+ + GDP + PAS_chr1-4_0381_OG_M1_M8_COP_coated  (endoplasmic reticulum)

2942. PAS_chr1-4_0381_OG_M1_M8_COPII_TransM_ERGL1B_sec_Sec12p_Sar1p_Shl23p_Lst1p_Bet1p_Bos1p_complex Pre budding complex forming for soluble proteins (PAS_chr1-4_0381_COPII_TransM_ERGL1B_sec_Sec12p_Sar1p_Shl23p_Lst1p_Bet1p_Bos1p_complex)
   H2O + GTP + PAS_chr1-4_0381_OG_M1_M8 → Phosphate + H+ + GDP + PAS_chr1-4_0381_OG_M1_M8_COP_coated  (endoplasmic reticulum)

2943. PAS chr1-4 0381 OG M1 M9 ERAD misfold sec Kar2p complex (PAS_chr1-4_0381_misfold_ERAD_sec_Kar2p_complex)
   25 ATP + 25 H2O + PAS_chr1-4_0381_OG_M1_M9 → 25 ADP + 25 Phosphate + 25 H+ + PAS_chr1-4_0381_OG_M1_M9_misf  (endoplasmic reticulum)

2944. PAS chr1-4 0381 OG M1 M9 ERAD2B (PAS_chr1-4_0381_ERAD2B)
   PAS_chr1-4_0381_OG_M1_M9_misf → PAS_chr1-4_0381_OG_M1_M9_misf_G1  (endoplasmic reticulum)

2945. PAS_chr1-4_0381_OG_M1_M9_ER demanosylation_s_ERAD3A_sec_Mns1p_complex (PAS_chr1-4_0381_ERAD3A_sec_Mns1p_complex)
   2 H2O + PAS_chr1-4_0381_OG_M1_M9_misf_G1 → 2 D-Mannose + PAS_chr1-4_0381_OG_M1_M9_misf_G2  (endoplasmic reticulum)

2946. PAS_chr1-4_0381_OG_M1_M9_ERNG_FL_NG_Htm1p_Pdi1P complex ER demanosylation (PAS_chr1-4_0381_ERAD4A_sec_Mnl1p_Pdi1p_complex)
   2 H2O + PAS_chr1-4_0381_OG_M1_M9_misf_G2 → 2 D-Mannose + PAS_chr1-4_0381_OG_M1_M9_misf_G3  (endoplasmic reticulum)

2947. PAS chr1-4 0381 OG M1 M9 GPImisfoldII (PAS_chr1-4_0381_ERAD5B)
   PAS_chr1-4_0381_OG_M1_M9_misf_G3 → PAS_chr1-4_0381_OG_M1_M9_misf_G4  (endoplasmic reticulum)

2948. PAS chr1-4 0381 OG M1 M9 sec Ubc6p Ubc7p Hrd1p Hrd3p Der1p complex (PAS_chr1-4_0381_ERADM_sec_Ubc6p_Ubc7p_Hrd1p_Hrd3p_Der1p_complex)
   PAS_chr1-4_0381_OG_M1_M9_misf_G4 → PAS_chr1-4_0381_OG_M1_M9_misf_G5  (endoplasmic reticulum)

2949. PAS chr1-4 0381 OG M1 M9 ERADM2 sec Ubc6p Ubc7p Doa10p complex (PAS_chr1-4_0381_ERADM2_sec_Ubc6p_Ubc7p_Doa10p_complex)
   PAS_chr1-4_0381_OG_M1_M9_misf_G4 → PAS_chr1-4_0381_OG_M1_M9_misf_G5  (endoplasmic reticulum)

2950. PAS chr1-4 0381 OG M1 M9 cycle accumulation (PAS_chr1-4_0381_cycle_accumulation)
   PAS_chr1-4_0381_OG_M1_M9_misf → PAS_chr1-4_0381_OG_M1_M9_misf2  (endoplasmic reticulum)

2951. PAS chr1-4 0381 OG M1 M9 cycle accumulation sec acc kar2p complex (PAS_chr1-4_0381_cycle_accumulation_sec_acc_Kar2p_complex)
   250 ATP + 250 H2O + PAS_chr1-4_0381_OG_M1_M9_misf2 → 250 ADP + 250 Phosphate + 250 H+ + PAS_chr1-4_0381_OG_M1_M9_misfolding_acc  (endoplasmic reticulum)

2952. PAS_chr1-4_0394_OG_M1_ERNG_NG_OSTC_complex ER N-glycosylation (PAS_chr1-4_0394_ERNG_NG_sec_OSTC_complex)
   (Glc)3(GlcNAc)2(Man)9(PP-Dol)1 + PAS_chr1-4_0394_OG_M1 → Dolichyl phosphate + PAS_chr1-4_0394_OG_M1_G3M9  (endoplasmic reticulum)

2953. PAS_chr1-4_0394_OG_M1_ERNG_FLI_NG_Cwh41p_complex ER Glycan trimming I (PAS_chr1-4_0394_ERNG_FLI_NG_sec_Cwh41p_complex)
   H2O + PAS_chr1-4_0394_OG_M1_G3M9 → D-Glucose + PAS_chr1-4_0394_OG_M1_G2M9  (endoplasmic reticulum)

2954. PAS_chr1-4_0394_OG_M1_ERNG_FLII_NG_Rot2p_complex ER Glycan trimming II (PAS_chr1-4_0394_ERNG_FLII_NG_sec_Rot2p_complex)
   H2O + PAS_chr1-4_0394_OG_M1_G2M9 → D-Glucose + PAS_chr1-4_0394_OG_M1_G1M9  (endoplasmic reticulum)

2955. PAS_chr1-4_0394_OG_M1_ERNG_FLIII_NG_Rot2p_complex ER Glycan trimming III (PAS_chr1-4_0394_ERNG_FLIII_NG_sec_Rot2p_complex)
   H2O + PAS_chr1-4_0394_OG_M1_G1M9 → D-Glucose + PAS_chr1-4_0394_OG_M1_M9  (endoplasmic reticulum)

2956. PAS_chr1-4_0394_OG_M1_ERNG_FLIV_NG_Mns1p_complex ER demanosylation I (PAS_chr1-4_0394_ERNG_FLIV_NG_sec_Mns1p_complex)
   H2O + PAS_chr1-4_0394_OG_M1_M9 → D-Mannose + PAS_chr1-4_0394_OG_M1_M8  (endoplasmic reticulum)

2957. PAS_chr1-4_0394_OG_M1_M8_COPII_TransM_ERGL1B_sec_Sec12p_Sar1p_Sec23p_Sec24p_Bet1p_Bos1p_complex Pre budding complex forming for soluble proteins (PAS_chr1-4_0394_COPII_TransM_ERGL1B_sec_Sec12p_Sar1p_Sec23p_Sec24p_Bet1p_Bos1p_complex)
   H2O + GTP + PAS_chr1-4_0394_OG_M1_M8 → Phosphate + H+ + GDP + PAS_chr1-4_0394_OG_M1_M8_COP_coated  (endoplasmic reticulum)

2958. PAS_chr1-4_0394_OG_M1_M8_COPII_TransM_ERGL1B_sec_Sec12p_Sar1p_Shl23p_Lst1p_Bet1p_Bos1p_complex Pre budding complex forming for soluble proteins (PAS_chr1-4_0394_COPII_TransM_ERGL1B_sec_Sec12p_Sar1p_Shl23p_Lst1p_Bet1p_Bos1p_complex)
   H2O + GTP + PAS_chr1-4_0394_OG_M1_M8 → Phosphate + H+ + GDP + PAS_chr1-4_0394_OG_M1_M8_COP_coated  (endoplasmic reticulum)

2959. PAS chr1-4 0394 OG M1 M9 ERAD misfold sec Kar2p complex (PAS_chr1-4_0394_misfold_ERAD_sec_Kar2p_complex)
   12 ATP + 12 H2O + PAS_chr1-4_0394_OG_M1_M9 → 12 ADP + 12 Phosphate + 12 H+ + PAS_chr1-4_0394_OG_M1_M9_misf  (endoplasmic reticulum)

2960. PAS chr1-4 0394 OG M1 M9 ERAD2B (PAS_chr1-4_0394_ERAD2B)
   PAS_chr1-4_0394_OG_M1_M9_misf → PAS_chr1-4_0394_OG_M1_M9_misf_G1  (endoplasmic reticulum)

2961. PAS_chr1-4_0394_OG_M1_M9_ER demanosylation_s_ERAD3A_sec_Mns1p_complex (PAS_chr1-4_0394_ERAD3A_sec_Mns1p_complex)
   H2O + PAS_chr1-4_0394_OG_M1_M9_misf_G1 → D-Mannose + PAS_chr1-4_0394_OG_M1_M9_misf_G2  (endoplasmic reticulum)

2962. PAS_chr1-4_0394_OG_M1_M9_ERNG_FL_NG_Htm1p_Pdi1P complex ER demanosylation (PAS_chr1-4_0394_ERAD4A_sec_Mnl1p_Pdi1p_complex)
   H2O + PAS_chr1-4_0394_OG_M1_M9_misf_G2 → D-Mannose + PAS_chr1-4_0394_OG_M1_M9_misf_G3  (endoplasmic reticulum)

2963. PAS chr1-4 0394 OG M1 M9 GPImisfoldII (PAS_chr1-4_0394_ERAD5B)
   PAS_chr1-4_0394_OG_M1_M9_misf_G3 → PAS_chr1-4_0394_OG_M1_M9_misf_G4  (endoplasmic reticulum)

2964. PAS_chr1-4_0394_OG_M1_M9_Survaliancecplx formation of misfoled protein_Yos9p_Hrd3p_Hrd1p_Usa1p_Der1p (PAS_chr1-4_0394_ERADL_sec_Ubc6p_Ubc7p_Yos9p_Hrd1p_Hrd3p_Der1p_Usa1p_complex)
   PAS_chr1-4_0394_OG_M1_M9_misf_G4 → PAS_chr1-4_0394_OG_M1_M9_misf_G5  (endoplasmic reticulum)

2965. PAS chr1-4 0394 OG M1 M9 cycle accumulation (PAS_chr1-4_0394_cycle_accumulation)
   PAS_chr1-4_0394_OG_M1_M9_misf → PAS_chr1-4_0394_OG_M1_M9_misf2  (endoplasmic reticulum)

2966. PAS chr1-4 0394 OG M1 M9 cycle accumulation sec acc kar2p complex (PAS_chr1-4_0394_cycle_accumulation_sec_acc_Kar2p_complex)
   120 ATP + 120 H2O + PAS_chr1-4_0394_OG_M1_M9_misf2 → 120 ADP + 120 Phosphate + 120 H+ + PAS_chr1-4_0394_OG_M1_M9_misfolding_acc  (endoplasmic reticulum)